SRR9274755.asm1 (Gibbons-Lab/2021_microbiome_course_data): Reactions with no subsystem
Organism: an organism or community that the file does not name
46 reactions and 34 genes.

reaction | equation | compartment | EC | gene rule | PMID
AALDH: Aryl alcohol dehydrogenase | NADH + Phenylacetaldehyde <-> NAD+ + Phenylethyl alcohol | cytosol | - | k141_61_2 | -
ADSELR: Phosphoadenylyl selenate reductase  thioredoxin | 3'-Phosphoadenylylselenate + Reduced thioredoxin -> 2 H+ + Adenosine 3',5'-bisphosphate + Selenite + Oxidized thioredoxin | cytosol | - | k141_111_59 or k141_119_82 or k141_40_153 | -
AHMMPS2: Phosphomethylpyrimidine synthase | 5-amino-1-(5-phospho-D-ribosyl)imidazole + S-Adenosyl-L-methionine -> 4-Amino-2-methyl-5-phosphomethylpyrimidine + Carbon monoxide + 5'-Deoxyadenosine + Formate + H+ + L-Methionine | cytosol | - | k141_105_16 | -
AHMMPDPT: 4-amino-5-hydroxymethyl-2-methylpyrimidine 5-phosphotransferase (ATP) | 4-Amino-2-methyl-5-phosphomethylpyrimidine + ATP -> 2-Methyl-4-amino-5-hydroxymethylpyrimidine diphosphate + ADP + H+ | cytosol | - | - | -
Growth: Biomass reaction | 0.000223 10-Formyltetrahydrofolate + 0.513689 L-Alanine + 0.000223 S-Adenosyl-L-methionine + 0.295792 L-Arginine + 0.241055 L-Asparagine + 0.241055 L-Aspartate + 54.1248 ATP + 0.005205 Calcium + 0.005205 Chloride + 0.000576 CoA + 0.0001 Co2+ + 0.133508 CTP + 0.000709 Copper + 0.09158 L-Cysteine + 0.026166 DATP + 0.027017 DCTP + 0.027017 DGTP + 0.026166 DTTP + 0.000223 FAD + 0.006715 Fe2+ + 0.007808 Iron (Fe3+) + 0.26316 L-Glutamine + 0.26316 L-Glutamate + 0.612638 Glycine + 0.215096 GTP + 48.6015 H2O + 0.094738 L-Histidine + 0.290529 L-Isoleucine + 0.195193 Potassium + 0.450531 L-Leucine + 0.343161 L-Lysine + 0.153686 L-Methionine + 0.008675 Magnesium + 0.000223 5,10-Methylenetetrahydrofolate + 0.000691 Manganese + 0.0001 Menaquinol 8 + 0.001831 NAD+ + 0.000447 NADP+ + 0.185265 L-Phenylalanine + 0.221055 L-Proline + 0.000223 Pyridoxal 5'-phosphate + 0.000223 Riboflavin C17H20N4O6 + 0.215792 L-Serine + 0.004338 Sulfate + 0.000223 5,6,7,8-Tetrahydrofolate + 0.000223 Thiamine diphosphate + 0.253687 L-Threonine + 0.056843 L-Tryptophan + 0.137896 L-Tyrosine + 0.1 Undecaprenyl-diphospho-N-acetylmuramoyl-(N-acetylglucosamine)-L-ala-D-glu-meso-2,6-diaminopimeloyl-D-ala-D-ala + 0.144104 UTP + 0.423162 L-Valine + 0.000341 Zinc -> 53.95 ADP + 53.95 H+ + 53.9457 Phosphate + 0.773903 Diphosphate | cytosol | - | - | -
ALCDpp: Alcohol dehydrogenase  forward rxn  ethanol   acetaldehyde | Ethanol + Pyrroloquinoline-quinone -> Acetaldehyde + Reduced pyrroloquinoline-quinone | periplasm | - | k141_56_44 | -
ANSN: Anthranilate synthase (NH3) | Chorismate + Ammonia -> Anthranilate + H2O + Pyruvate | cytosol | - | k141_120_45 and k141_120_46 | -
ACLSa_1: Pyruvate acetaldehydetransferase (decarboxylating) | 2 H+ + Pyruvate + Thiamine diphosphate -> 2-(alpha-Hydroxyethyl)thiamine diphosphate + CO2 | cytosol | - | k141_92_83 | -
ACHBS2: 2-aceto-2-hydroxybutanoate synthase | 2-(alpha-Hydroxyethyl)thiamine diphosphate + 2-Oxobutanoate -> (S)-2-Aceto-2-hydroxybutanoate + H+ + Thiamine diphosphate | cytosol | - | k141_92_83 | -
ACLSb_1: Acetolactate synthase | 2-(alpha-Hydroxyethyl)thiamine diphosphate + Pyruvate -> (S)-2-Acetolactate + H+ + Thiamine diphosphate | cytosol | - | k141_92_83 | -
ALAD_L2: L-alanine dehydrogenase | 2 H+ + NADH + Ammonia + Pyruvate -> L-Alanine + H2O + NAD+ | cytosol | - | k141_93_47 | -
ASPO5_2: L-aspartate oxidase (deaminating; oxaloacetate) | L-Aspartate + H2O + O2 -> Hydrogen peroxide + H+ + Ammonia + Oxaloacetate | cytosol | - | k141_65_144 | -
CTPS1_2: CTP synthase (NH3) | ATP + Ammonia + UTP -> ADP + CTP + H+ + Phosphate | cytosol | - | k141_81_20 | -
DHPPDA_2: Diaminohydroxyphosphoribosylaminopyrimidine deaminase | 2 5 Diamino 6 hydroxy 4 5 phosphoribosylamino pyrimidine + H2O -> 5-Amino-6-(5'-phosphoribosylamino)uracil + Ammonia | cytosol | - | k141_17_37 | -
FGFT | N2-Formyl-N1-(5-phospho-D-ribosyl)glycinamide + 2 H+ + 5,6,7,8-Tetrahydrofolate -> N1-(5-Phospho-D-ribosyl)glycinamide + H2O + 5,10-Methenyltetrahydrofolate | cytosol | - | k141_38_70 | -
FLDR: Flavodoxin reductase (NADPH) | Flavodoxin (oxidized) - obsolete + H+ + NADPH -> Flavodoxin (reduced) - obsolete + NADP+ | cytosol | 1.19.1.1 | k141_102_11 | -
GALM: Aldose 1 epimerase | D-Galactose <-> Alpha D galactose | cytosol | - | k141_111_101 | -
GALK2: Galactokinase | Alpha D galactose + ATP -> ADP + Alpha-D-Galactose 1-phosphate + H+ | cytosol | - | k141_111_103 | -
GLNS_1: Glutamine synthetase | ATP + L-Glutamate + Ammonia -> ADP + L-Glutamine + Phosphate | cytosol | - | k141_105_9 or k141_44_6 | -
GLUTRS_2: Glutamyl tRNA synthetase | ATP + L-Glutamate + TRNA (Glu) -> AMP + L-Glutamyl-tRNA(Glu) + Diphosphate | cytosol | - | k141_35_39 | -
GRXR: Glutaredoxin reductase | Glutaredoxin (oxidized) + 2 Reduced glutathione -> Glutaredoxin (reduced) + Oxidized glutathione | cytosol | 1.8.4.2 | - | -
HISTDa_1: Histidinol dehydrogenase | L-Histidinol + NAD+ -> 2 H+ + L-Histidinal + NADH | cytosol | - | k141_111_66 | -
HISTDb_1: Histidinal dehydrogenase | H2O + L-Histidinal + NAD+ -> H+ + L-Histidine + NADH | cytosol | - | k141_111_66 | -
MECDPDH3_syn: 2C-methyl-D-erythritol 2,4 cyclodiphosphate dehydratase (FRDX) | 2-C-methyl-D-erythritol 2,4-cyclodiphosphate + 2 Reduced ferredoxin + H+ -> 2 Oxidized ferredoxin + 1-hydroxy-2-methyl-2-(E)-butenyl 4-diphosphate + H2O | cytosol | - | k141_62_25 | -
NADHPO: NADH peroxidase | Hydrogen peroxide + H+ + NADH -> 2 H2O + NAD+ | cytosol | 1.11.1.1 | k141_28_11 or (k141_17_23 and k141_17_24) | -
NOX: NADH oxidase | H+ + NADH + O2 -> Hydrogen peroxide + NAD+ | cytosol | 1.6.3.1, 1.6.3.3 | k141_28_11 | -
NPHSa: Naphthoate synthase a | H+ + O-Succinylbenzoyl-CoA -> 1,4-Dihydroxy-2-naphthoyl-CoA + H2O | cytosol | - | k141_41_4 | -
NPHSb: Naphthoate synthase b | 1,4-Dihydroxy-2-naphthoyl-CoA + H2O -> CoA + 1,4-Dihydroxy-2-naphthoate + H+ | cytosol | - | - | -
PDX5PSa: Pyrodoxine-5-phosphate synthase a | NAD+ + O-Phospho-4-hydroxy-L-threonine -> 2-Amino-3-oxo-4-phosphonooxybutyrate + H+ + NADH | cytosol | - | k141_77_10 | -
PDX5PSb: Pyrodoxine-5-phosphate synthase b | 2-Amino-3-oxo-4-phosphonooxybutyrate + H+ -> 3-Amino-2-oxopropyl phosphate + CO2 | cytosol | - | - | -
PDX5PSc: Pyrodoxine-5-phosphate synthase c | 3-Amino-2-oxopropyl phosphate + 1-deoxy-D-xylulose 5-phosphate <-> 2 H2O + H+ + Pyridoxine 5'-phosphate + Phosphate | cytosol | - | k141_109_51 | -
PREN: Prenyl transferase | Farnesyl diphosphate + 4 Isopentenyl diphosphate -> All-trans-Heptaprenyl diphosphate + 4 Diphosphate | cytosol | - | k141_45_38 | -
THRD_L_1: L-threonine deaminase | L-Threonine -> 2-Oxobutanoate + H+ + Ammonia | cytosol | - | k141_126_33 | -
TRPS3_1: Tryptophan synthase | C'-(3-Indolyl)-glycerol 3-phosphate -> Glyceraldehyde 3-phosphate + Indole | cytosol | - | k141_120_44 and k141_120_50 | -
TRPS2_1: Tryptophan synthase | Indole + L-Serine <-> H2O + L-Tryptophan | cytosol | - | k141_120_44 and k141_120_50 | -
araphe3: Aromatic amino acid aminotransferase phenylalanine | Indolepyruvate + L-Phenylalanine <-> Phenylpyruvate + L-Tryptophan | cytosol | - | k141_95_10 | -
araphe1: Aromatic amino acid aminotransferase phenylalanine | 4-Methyl-2-oxopentanoate + L-Phenylalanine <-> L-Leucine + Phenylpyruvate | cytosol | - | k141_95_10 | -
aratry1: Aromatic amino acid aminotransferase tryptophan | 4-Methyl-2-oxopentanoate + L-Tryptophan <-> Indolepyruvate + L-Leucine | cytosol | - | k141_95_10 | -
aratry2: Aromatic amino acid aminotransferase tryptophan | (S)-3-Methyl-2-oxopentanoate + L-Tryptophan <-> L-Isoleucine + Indolepyruvate | cytosol | - | k141_95_10 | -
araphe2: Aromatic amino acid aminotransferase phenylalanine | (S)-3-Methyl-2-oxopentanoate + L-Phenylalanine <-> L-Isoleucine + Phenylpyruvate | cytosol | - | k141_95_10 | -
aratyr2: Aromatic amino acid aminotransferase tyrosine | (S)-3-Methyl-2-oxopentanoate + L-Tyrosine <-> 3-(4-Hydroxyphenyl)pyruvate + L-Isoleucine | cytosol | - | k141_95_10 | -
aratyr1: Aromatic amino acid aminotransferase tyrosine | 4-Methyl-2-oxopentanoate + L-Tyrosine <-> 3-(4-Hydroxyphenyl)pyruvate + L-Leucine | cytosol | - | k141_95_10 | -
aratyr3: Aromatic amino acid aminotransferase tyrosine | Phenylpyruvate + L-Tyrosine <-> 3-(4-Hydroxyphenyl)pyruvate + L-Phenylalanine | cytosol | - | k141_95_10 | -
aratyr4: Aromatic amino acid aminotransferase tyrosine | Indolepyruvate + L-Tyrosine <-> 3-(4-Hydroxyphenyl)pyruvate + L-Tryptophan | cytosol | - | k141_95_10 | -
GOR1: Glycine oxidoreductase (NADH) | Glyoxylate + 2 H+ + NADH + Ammonia -> Glycine + H2O + NAD+ | cytosol | - | k141_93_47 | -
GOX: Glycine oxidase | Glycine + H2O + O2 -> Glyoxylate + Hydrogen peroxide + H+ + Ammonia | cytosol | - | k141_105_15 | -

Genes: k141_61_2, k141_92_83, k141_111_59, k141_119_82, k141_40_153, k141_105_16, k141_93_47, k141_56_44, k141_120_45, k141_120_46, k141_65_144, k141_81_20, k141_17_37, k141_38_70, k141_102_11, k141_111_103, k141_111_101, k141_105_9, k141_44_6, k141_35_39, k141_105_15, k141_111_66, k141_62_25, k141_28_11, k141_17_23, k141_17_24, k141_41_4, k141_77_10, k141_109_51, k141_45_38, k141_126_33, k141_120_44, k141_120_50, k141_95_10